Metabolic pathways - Culex pipiens pallens (northern house mosquito) (part 4 of 9)
KEGG pathway cpii01100
Organism: Culex pipiens pallens (northern house mosquito) (Eukaryotes > Animals > Insects > Diptera)
Derived from the reference map by orthology, which does not show that the pathway is active here.

Photorespiration (module M00532, partly present):
(10) From the product of step 7: Glycine <=> Ammonia. Reaction R01221 (120429496, 120416989, 120421608, ppl), as in step 4 of module M00621.

Tetrahydrofolate biosynthesis, GTP => THF (module M00126, partly present):
(1) GTP <=> Formamidopyrimidine nucleoside triphosphate. Reaction R00428 (Pu), as in step 1 of module M00842.
(2) Formamidopyrimidine nucleoside triphosphate <=> 2,5-Diaminopyrimidine nucleoside triphosphate. Reaction R05046 (Pu), as in step 2 of module M00842.
(3) 2,5-Diaminopyrimidine nucleoside triphosphate <=> 2,5-Diamino-6-(5'-triphosphoryl-3',4'-trihydroxy-2'-oxopentyl)-amino-4-oxopyrimidine. Reaction R05048 (Pu), as in step 3 of module M00842.
(4) 2,5-Diamino-6-(5'-triphosphoryl-3',4'-trihydroxy-2'-oxopentyl)-amino-4-oxopyrimidine <=> 7,8-Dihydroneopterin 3'-triphosphate. Reaction R04639 (Pu), as in step 4 of module M00842.
(5) 7,8-Dihydroneopterin 3'-triphosphate <=> Dihydroneopterin phosphate. Reaction R04638. No gene is listed for this step.
(6) Dihydroneopterin phosphate <=> 7,8-Dihydroneopterin. Reaction R04621. No gene is listed for this step.
  Alternative to steps 5-6: 7,8-Dihydroneopterin 3'-triphosphate <=> 7,8-Dihydroneopterin. 7,8-Dihydroneopterin 3'-triphosphate + 3 H2O <=> 7,8-Dihydroneopterin + 3 Orthophosphate (R04620, EC 3.1.3.1). Catalysed by alkaline phosphatase: 120416357, 120420907, 120427625, 120432498, 120432580, 120432651, 120432652, 120432654, 120432656.
(7) 7,8-Dihydroneopterin <=> 6-(Hydroxymethyl)-7,8-dihydropterin. Reaction R03504. No gene is listed for this step.
(8) 6-(Hydroxymethyl)-7,8-dihydropterin <=> 6-Hydroxymethyl-7,8-dihydropterin diphosphate. Reaction R03503. No gene is listed for this step.
(9) From the product of step 7: 6-(Hydroxymethyl)-7,8-dihydropterin <=> Dihydropteroate. Reaction R03066. No gene is listed for this step.
(10) From the product of step 8: 6-Hydroxymethyl-7,8-dihydropterin diphosphate <=> Dihydropteroate. Reaction R03067. No gene is listed for this step.
(11) Dihydropteroate <=> Dihydrofolate. ATP + Dihydropteroate + L-Glutamate <=> ADP + Orthophosphate + Dihydrofolate (R02237, EC 6.3.2.17). Catalysed by folylpolyglutamate synthase: Fpgs1 (120423246).
(12) Dihydrofolate <=> Tetrahydrofolate. Tetrahydrofolate + NAD+ <=> Dihydrofolate + NADH + H+ (R00936, EC 1.5.1.3). Catalysed by dihydrofolate reductase: Dhfr (120412610). Alternatively: Tetrahydrofolate + NADP+ <=> Dihydrofolate + NADPH + H+ (R00939, EC 1.5.1.3). Catalysed by dihydrofolate reductase: Dhfr.

Leucine degradation, leucine => acetoacetate + acetyl-CoA (module M00036, partly present):
(1) L-Leucine <=> 4-Methyl-2-oxopentanoate. L-Leucine + 2-Oxoglutarate <=> 4-Methyl-2-oxopentanoate + L-Glutamate (R01090, EC 2.6.1.42). Catalysed by branched-chain amino acid aminotransferase: Bcat (120413339).
(2) 4-Methyl-2-oxopentanoate + Enzyme N6-(lipoyl)lysine => [Dihydrolipoyllysine-residue (2-methylpropanoyl)transferase] S-(3-methylbutanoyl)dihydrolipoyllysine. 4-Methyl-2-oxopentanoate + Thiamin diphosphate <=> 3-Methyl-1-hydroxybutyl-ThPP + CO2 (R07601, EC 1.2.4.4). Catalysed by 2-oxoisovalerate dehydrogenase E1 component subunit alpha: BckdhA (120413663); 2-oxoisovalerate dehydrogenase E1 component subunit beta: BckdhB (120417414). Then: 3-Methyl-1-hydroxybutyl-ThPP + Enzyme N6-(lipoyl)lysine <=> [Dihydrolipoyllysine-residue (2-methylpropanoyl)transferase] S-(3-methylbutanoyl)dihydrolipoyllysine + Thiamin diphosphate (R07602, EC 1.2.4.4). Catalysed by 2-oxoisovalerate dehydrogenase E1 component subunit alpha: BckdhA; 2-oxoisovalerate dehydrogenase E1 component subunit beta: BckdhB.
(3) [Dihydrolipoyllysine-residue (2-methylpropanoyl)transferase] S-(3-methylbutanoyl)dihydrolipoyllysine <=> 3-Methylbutanoyl-CoA + Enzyme N6-(dihydrolipoyl)lysine. Reaction R04097. No gene is listed for this step.
(4) Enzyme N6-(dihydrolipoyl)lysine <=> Enzyme N6-(lipoyl)lysine. Reaction R07618 (120416989), as in step 6 of module M00009.
(5) From the product of step 3: 3-Methylbutanoyl-CoA <=> 3-Methylcrotonyl-CoA. 3-Methylbutanoyl-CoA + FAD <=> 3-Methylcrotonyl-CoA + FADH2 (R04095, EC 1.3.8.4, 1.3.8.7). Catalysed by acyl-CoA dehydrogenase: Mcad; isovaleryl-CoA dehydrogenase: 120415802.
(6) 3-Methylcrotonyl-CoA <=> 3-Methylglutaconyl-CoA. ATP + 3-Methylcrotonyl-CoA + HCO3- <=> ADP + Orthophosphate + 3-Methylglutaconyl-CoA (R04138, EC 6.4.1.4). Catalysed by 3-methylcrotonyl-CoA carboxylase alpha subunit: Mccc1 (120425338); 3-methylcrotonyl-CoA carboxylase beta subunit: Mccc2 (120426577).
(7) 3-Methylglutaconyl-CoA <=> (S)-3-Hydroxy-3-methylglutaryl-CoA. (S)-3-Hydroxy-3-methylglutaryl-CoA <=> 3-Methylglutaconyl-CoA + H2O (R02085, EC 4.2.1.18). Catalysed by methylglutaconyl-CoA hydratase: 120412333.
(8) (S)-3-Hydroxy-3-methylglutaryl-CoA <=> Acetoacetate. (S)-3-Hydroxy-3-methylglutaryl-CoA <=> Acetyl-CoA + Acetoacetate (R01360, EC 4.1.3.4). Catalysed by hydroxymethylglutaryl-CoA lyase: 120416775.

GPI-anchor biosynthesis, core oligosaccharide (module M00065, partly present):
(1) 1-Phosphatidyl-D-myo-inositol <=> (GlcNAc)1 (Ino-P)1. UDP-N-acetyl-D-glucosamine + 1-Phosphatidyl-D-myo-inositol <=> UDP + G00143 (R05916, EC 2.4.1.198). Catalysed by phosphatidylinositol N-acetylglucosaminyltransferase subunit A: PIG-A (120432589); phosphatidylinositol N-acetylglucosaminyltransferase subunit H: 120430352, 120430689; phosphatidylinositol N-acetylglucosaminyltransferase subunit C: PIG-C (120413188); phosphatidylinositol N-acetylglucosaminyltransferase subunit Q: PIG-Q (120431091); phosphatidylinositol N-acetylglucosaminyltransferase subunit P: PIG-P (120428810).
(2) (GlcNAc)1 (Ino-P)1 <=> (GlcN)1 (Ino-P)1. G00143 + H2O <=> G00144 + Acetate (R05917, EC 3.5.1.89). Catalysed by N-acetylglucosaminylphosphatidylinositol deacetylase: PIG-L (120413958).
(3) (GlcN)1 (Ino-P)1 <=> (GlcN)1 (Ino(acyl)-P)1. G00144 + Palmitoyl-CoA <=> G00145 + CoA (R05918, EC 2.3.-.-). Catalysed by glucosaminylphosphatidylinositol acyltransferase: 120414579.
(4) (GlcN)1 (Ino(acyl)-P)1 <=> (GlcN)1 (Ino(acyl)-P)1 (Man)1. Dolichyl phosphate D-mannose + G00145 <=> Dolichyl phosphate + G00146 (R05919, EC 2.4.1.-). Catalysed by GPI mannosyltransferase 1 subunit M: PIG-M (120425263); GPI mannosyltransferase 1 subunit X: 120412461, 120417679.
(5) (GlcN)1 (Ino(acyl)-P)1 (Man)1 <=> (GlcN)1 (Ino(acyl)-P)1 (Man)2. G00146 + Dolichyl phosphate D-mannose <=> G13128 + Dolichyl phosphate (R12350, EC 2.4.1.-). Catalysed by GPI mannosyltransferase 2: PIG-V (120430874), 120431721.
(6) (GlcN)1 (Ino(acyl)-P)1 (Man)2 <=> (GlcN)1 (Ino(acyl)-P)1 (Man)2 (EtN)1 (P)1. Reaction R12351. No gene is listed for this step.
(7) (GlcN)1 (Ino(acyl)-P)1 (Man)2 (EtN)1 (P)1 <=> (GlcN)1 (Ino(acyl)-P)1 (Man)3 (EtN)1 (P)1. Dolichyl phosphate D-mannose + G00148 <=> Dolichyl phosphate + G00149 (R05922, EC 2.4.1.-). Catalysed by GPI mannosyltransferase 3: PIG-B (120415912).
(8) (GlcN)1 (Ino(acyl)-P)1 (Man)3 (EtN)1 (P)1 <=> (GlcN)1 (Ino(acyl)-P)1 (Man)3 (EtN)2 (P)2. Phosphatidylethanolamine + G00149 <=> 1,2-Diacyl-sn-glycerol + G13044 (R08107, EC 2.7.-.-). Catalysed by GPI ethanolamine phosphate transferase 2/3 subunit F: PIG-F (120413229); GPI ethanolamine phosphate transferase 3 subunit O: PIG-O (120418867).
(9) (GlcN)1 (Ino(acyl)-P)1 (Man)3 (EtN)2 (P)2 <=> (GlcN)1 (Ino(acyl)-P)1 (Man)3 (EtN)3 (P)3. Phosphatidylethanolamine + G13044 <=> 1,2-Diacyl-sn-glycerol + G13152 (R12702, EC 2.7.-.-). Catalysed by GPI ethanolamine phosphate transferase 2/3 subunit F: PIG-F; ethanolamine phosphate transferase 2 subunit G: PIG-G (120422689).

Methionine salvage pathway (module M00034, partly present):
(1) L-Methionine <=> S-Adenosyl-L-methionine. Reaction R00177 (Sam-S), as in step 1 of module M00035.
(2) S-Adenosyl-L-methionine <=> S-Adenosylmethioninamine. S-Adenosyl-L-methionine + H+ <=> S-Adenosylmethioninamine + CO2 (R00178, EC 4.1.1.50). Catalysed by S-adenosylmethionine decarboxylase: SamDC (120416298).
(3) S-Adenosylmethioninamine <=> 5'-Methylthioadenosine. S-Adenosylmethioninamine + Putrescine <=> 5'-Methylthioadenosine + Spermidine (R01920, EC 2.5.1.16). Catalysed by spermidine synthase: SpdS (120421346).
(4) 5'-Methylthioadenosine <=> 5-Methylthio-D-ribose. Reaction R01401. No gene is listed for this step.
(5) 5-Methylthio-D-ribose <=> S-Methyl-5-thio-D-ribose 1-phosphate. Reaction R04143. No gene is listed for this step.
  Alternative to steps 4-5: 5'-Methylthioadenosine <=> S-Methyl-5-thio-D-ribose 1-phosphate. 5'-Methylthioadenosine + Orthophosphate <=> Adenine + S-Methyl-5-thio-D-ribose 1-phosphate (R01402, EC 2.4.2.28). Catalysed by 5'-methylthioadenosine phosphorylase: 120417487.
(6) S-Methyl-5-thio-D-ribose 1-phosphate <=> S-Methyl-5-thio-D-ribulose 1-phosphate. Reaction R04420. No gene is listed for this step.
(7) S-Methyl-5-thio-D-ribulose 1-phosphate <=> 2,3-Diketo-5-methylthiopentyl-1-phosphate. S-Methyl-5-thio-D-ribulose 1-phosphate <=> 2,3-Diketo-5-methylthiopentyl-1-phosphate + H2O (R07392, EC 4.2.1.109). Catalysed by methylthioribulose-1-phosphate dehydratase: 120431415.
(8) 2,3-Diketo-5-methylthiopentyl-1-phosphate <=> 2-Hydroxy-3-keto-5-methylthiopentenyl-1-phosphate. Reaction R07393. No gene is listed for this step.
(9) 2-Hydroxy-3-keto-5-methylthiopentenyl-1-phosphate <=> 1,2-Dihydroxy-5-(methylthio)pent-1-en-3-one. Reaction R07394. No gene is listed for this step.
  Alternative to steps 8-9: 2,3-Diketo-5-methylthiopentyl-1-phosphate <=> 1,2-Dihydroxy-5-(methylthio)pent-1-en-3-one. 2,3-Diketo-5-methylthiopentyl-1-phosphate + H2O <=> 1,2-Dihydroxy-5-(methylthio)pent-1-en-3-one + Orthophosphate (R07395, EC 3.1.3.77). Catalysed by enolase-phosphatase E1: 120421794.
(10) 1,2-Dihydroxy-5-(methylthio)pent-1-en-3-one <=> 4-Methylthio-2-oxobutanoic acid. 1,2-Dihydroxy-5-(methylthio)pent-1-en-3-one + Oxygen <=> 4-Methylthio-2-oxobutanoic acid + Formate (R07364, EC 1.13.11.54). Catalysed by 1,2-dihydroxy-3-keto-5-methylthiopentene dioxygenase: Adi1 (120432434).
(11) 4-Methylthio-2-oxobutanoic acid => L-Methionine. Reaction R07396 or R12507. No gene is listed for this step.

Heparan sulfate degradation (module M00078, partly present):
(1) Heparan sulfate <=> (GlcA)2 (GlcN)1 (GlcNAc)1 (LIdoA)1 (S)4. Reaction R07811. No gene is listed for this step.
(2) (GlcA)2 (GlcN)1 (GlcNAc)1 (LIdoA)1 (S)4 <=> (GlcA)2 (GlcN)1 (GlcNAc)1 (LIdoA)1 (S)3. G13034 + H2O <=> G13035 + Sulfate (R07812, EC 3.1.6.13). Catalysed by iduronate 2-sulfatase: Ids.
(3) (GlcA)2 (GlcN)1 (GlcNAc)1 (LIdoA)1 (S)3 <=> (GlcA)2 (GlcN)1 (GlcNAc)1 (S)3. G13035 + H2O <=> G13036 + L-Iduronic acid (R07813, EC 3.2.1.76). Catalysed by L-iduronidase: 120420388.
(4) (GlcA)2 (GlcN)1 (GlcNAc)1 (S)3 <=> (GlcA)2 (GlcN)1 (GlcNAc)1 (S)2. G13036 + H2O <=> G13037 + Sulfate (R07814, EC 3.10.1.1). Catalysed by N-sulfoglucosamine sulfohydrolase: Sgsh (120426771).
(5) (GlcA)2 (GlcN)1 (GlcNAc)1 (S)2 <=> (GlcA)2 (GlcNAc)2 (S)2. Acetyl-CoA + G13037 <=> CoA + G13038 (R07815, EC 2.3.1.78). Catalysed by heparan-alpha-glucosaminide N-acetyltransferase: Hgsnat (120431060).
(6) (GlcA)2 (GlcNAc)2 (S)2 <=> (GlcA)2 (GlcNAc)1 (S)2. G13038 + H2O <=> G13039 + N-Acetyl-D-glucosamine (R07816, EC 3.2.1.50). Catalysed by alpha-N-acetylglucosaminidase: Naglu (120426480).
(7) (GlcA)2 (GlcNAc)1 (S)2 <=> (GlcA)2 (GlcNAc)1 (S)1. Reaction R07817. No gene is listed for this step.
(8) (GlcA)2 (GlcNAc)1 (S)1 <=> (GlcA)1 (GlcNAc)1 (S)1. G13040 + H2O <=> G09660 + D-Glucuronate (R07818, EC 3.2.1.31). Catalysed by beta-glucuronidase: 120420435.
(9) (GlcA)1 (GlcNAc)1 (S)1 <=> (GlcA)1 (GlcNAc)1. G09660 + H2O <=> G02632 + Sulfate (R07819, EC 3.1.6.14). Catalysed by N-acetylglucosamine-6-sulfatase: 120419582.

De novo pyrimidine biosynthesis, glutamine (+ PRPP) => UMP (module M00051, partly present):
(1) L-Glutamine <=> Carbamoyl phosphate. 2 ATP + L-Glutamine + HCO3- + H2O <=> 2 ADP + Orthophosphate + L-Glutamate + Carbamoyl phosphate (R00575, EC 6.3.5.5). Catalysed by carbamoyl-phosphate synthase / aspartate carbamoyltransferase / dihydroorotase: rudimentary (120432271).
(2) Carbamoyl phosphate <=> N-Carbamoyl-L-aspartate. Carbamoyl phosphate + L-Aspartate <=> Orthophosphate + N-Carbamoyl-L-aspartate (R01397, EC 2.1.3.2). Catalysed by carbamoyl-phosphate synthase / aspartate carbamoyltransferase / dihydroorotase: rudimentary.
(3) N-Carbamoyl-L-aspartate <=> (S)-Dihydroorotate. (S)-Dihydroorotate + H2O <=> N-Carbamoyl-L-aspartate (R01993, EC 3.5.2.3). Catalysed by carbamoyl-phosphate synthase / aspartate carbamoyltransferase / dihydroorotase: rudimentary.
(4) (S)-Dihydroorotate <=> Orotate. (S)-Dihydroorotate + Quinone <=> Orotate + Hydroquinone (R01868, EC 1.3.5.2). Catalysed by dihydroorotate dehydrogenase: Dhod (120418911).
(5) Orotate + 5-Phospho-alpha-D-ribose 1-diphosphate <=> Orotidine 5'-phosphate. Orotidine 5'-phosphate + Diphosphate <=> Orotate + 5-Phospho-alpha-D-ribose 1-diphosphate (R01870, EC 2.4.2.10). Catalysed by uridine monophosphate synthetase: r-l (120413907).
(6) Orotidine 5'-phosphate <=> UMP. Orotidine 5'-phosphate <=> UMP + CO2 (R00965, EC 4.1.1.23). Catalysed by uridine monophosphate synthetase: r-l.

Heme biosynthesis, plants and bacteria, glutamate => heme (module M00121, partly present):
(1) L-Glutamate <=> L-Glutamyl-tRNA(Glu). tRNA(Glu) + L-Glutamate + ATP <=> L-Glutamyl-tRNA(Glu) + Diphosphate + AMP (R05578, EC 6.1.1.17). Catalysed by glutamyl-tRNA synthetase: GluRS-m (120417335); bifunctional glutamyl/prolyl-tRNA synthetase: 120429000.
(2) L-Glutamyl-tRNA(Glu) <=> (S)-4-Amino-5-oxopentanoate. Reaction R04109. No gene is listed for this step.
(3) (S)-4-Amino-5-oxopentanoate <=> 5-Aminolevulinate. Reaction R02272. No gene is listed for this step.
(4) 5-Aminolevulinate <=> Porphobilinogen. 2 5-Aminolevulinate <=> Porphobilinogen + 2 H2O (R00036, EC 4.2.1.24). Catalysed by porphobilinogen synthase: 120429785, 120430863.
(5) Porphobilinogen <=> Hydroxymethylbilane. 4 Porphobilinogen + H2O <=> Hydroxymethylbilane + 4 Ammonia (R00084, EC 2.5.1.61). Catalysed by hydroxymethylbilane synthase: l(3)02640 (120428255).
(6) Hydroxymethylbilane <=> Uroporphyrinogen III. Hydroxymethylbilane <=> Uroporphyrinogen III + H2O (R03165, EC 4.2.1.75). Catalysed by uroporphyrinogen-III synthase: 120427066.
(7) Uroporphyrinogen III <=> Coproporphyrinogen III. Reaction R03197. No gene is listed for this step.
(8) Coproporphyrinogen III <=> Protoporphyrinogen IX. Coproporphyrinogen III + Oxygen <=> Protoporphyrinogen IX + 2 CO2 + 2 H2O (R03220, EC 1.3.3.3). Catalysed by coproporphyrinogen III oxidase: Coprox (120421491).
(9) Protoporphyrinogen IX <=> Protoporphyrin. Protoporphyrinogen IX + 3 Oxygen <=> Protoporphyrin + 3 Hydrogen peroxide (R03222, EC 1.3.3.4). Catalysed by protoporphyrinogen/coproporphyrinogen III oxidase: Ppox (120425430).
(10) Protoporphyrin <=> Heme. Reaction R00310. No gene is listed for this step.

beta-Oxidation, peroxisome, tri/dihydroxycholestanoyl-CoA => choloyl/chenodeoxycholoyl-CoA (module M00862, partly present):
(1) (25S)-3alpha,7alpha,12alpha-Trihydroxy-5beta-cholestan-26-oyl-CoA <=> (24E)-3alpha,7alpha,12alpha-Trihydroxy-5beta-cholest-24-enoyl-CoA. Reaction R08735. No gene is listed for this step.
(2) (24E)-3alpha,7alpha,12alpha-Trihydroxy-5beta-cholest-24-enoyl-CoA <=> (24R,25R)-3alpha,7alpha,12alpha,24-Tetrahydroxy-5beta-cholestanoyl-CoA. (24R,25R)-3alpha,7alpha,12alpha,24-Tetrahydroxy-5beta-cholestanoyl-CoA <=> (24E)-3alpha,7alpha,12alpha-Trihydroxy-5beta-cholest-24-enoyl-CoA + H2O (R04813, EC 4.2.1.107). Catalysed by (3R)-3-hydroxyacyl-CoA dehydrogenase / 3a,7a,12a-trihydroxy-5b-cholest-24-enoyl-CoA hydratase / enoyl-CoA hydratase 2: 120414661.
(3) (24R,25R)-3alpha,7alpha,12alpha,24-Tetrahydroxy-5beta-cholestanoyl-CoA <=> 3alpha,7alpha,12alpha-Trihydroxy-5beta-24-oxocholestanoyl-CoA. (24R,25R)-3alpha,7alpha,12alpha,24-Tetrahydroxy-5beta-cholestanoyl-CoA + NAD+ <=> 3alpha,7alpha,12alpha-Trihydroxy-5beta-24-oxocholestanoyl-CoA + NADH + H+ (R04812, EC 1.1.1.-). Catalysed by (3R)-3-hydroxyacyl-CoA dehydrogenase / 3a,7a,12a-trihydroxy-5b-cholest-24-enoyl-CoA hydratase / enoyl-CoA hydratase 2: 120414661.
(4) 3alpha,7alpha,12alpha-Trihydroxy-5beta-24-oxocholestanoyl-CoA <=> Choloyl-CoA. Propanoyl-CoA + Choloyl-CoA <=> CoA + 3alpha,7alpha,12alpha-Trihydroxy-5beta-24-oxocholestanoyl-CoA (R03719, EC 2.3.1.176). Catalysed by sterol carrier protein 2: ScpX.
(5) New starting compound: (25S)-3alpha,7alpha-Dihydroxy-5beta-cholestanoyl-CoA <=> (24E)-3alpha,7alpha-Dihydroxy-5beta-cholest-24-enoyl-CoA. Reaction R08740. No gene is listed for this step.
(6) (24E)-3alpha,7alpha-Dihydroxy-5beta-cholest-24-enoyl-CoA <=> (24R,25R)-3alpha,7alpha,24-Trihydroxy-5beta-cholestanoyl-CoA. (24E)-3alpha,7alpha-Dihydroxy-5beta-cholest-24-enoyl-CoA + H2O <=> (24R,25R)-3alpha,7alpha,24-Trihydroxy-5beta-cholestanoyl-CoA (R04809, EC 4.2.1.107). Catalysed by (3R)-3-hydroxyacyl-CoA dehydrogenase / 3a,7a,12a-trihydroxy-5b-cholest-24-enoyl-CoA hydratase / enoyl-CoA hydratase 2: 120414661.
(7) (24R,25R)-3alpha,7alpha,24-Trihydroxy-5beta-cholestanoyl-CoA <=> 3alpha,7alpha-Dihydroxy-5beta-24-oxocholestanoyl-CoA. (24R,25R)-3alpha,7alpha,24-Trihydroxy-5beta-cholestanoyl-CoA + NAD+ <=> 3alpha,7alpha-Dihydroxy-5beta-24-oxocholestanoyl-CoA + NADH + H+ (R04810, EC 1.1.1.-). Catalysed by (3R)-3-hydroxyacyl-CoA dehydrogenase / 3a,7a,12a-trihydroxy-5b-cholest-24-enoyl-CoA hydratase / enoyl-CoA hydratase 2: 120414661.
(8) 3alpha,7alpha-Dihydroxy-5beta-24-oxocholestanoyl-CoA <=> Chenodeoxycholoyl-CoA. Propanoyl-CoA + Chenodeoxycholoyl-CoA <=> CoA + 3alpha,7alpha-Dihydroxy-5beta-24-oxocholestanoyl-CoA (R04811, EC 2.3.1.176). Catalysed by sterol carrier protein 2: ScpX.

Tyrosine degradation, tyrosine => homogentisate (module M00044, partly present):
(1) L-Tyrosine <=> 3-(4-Hydroxyphenyl)pyruvate. L-Tyrosine + 2-Oxoglutarate <=> 3-(4-Hydroxyphenyl)pyruvate + L-Glutamate (R00734, EC 2.6.1.1). Catalysed by aspartate aminotransferase, cytoplasmic: Got1 (120428729); aspartate aminotransferase, mitochondrial: Got2 (120428234).
(2) 3-(4-Hydroxyphenyl)pyruvate <=> Homogentisate. 3-(4-Hydroxyphenyl)pyruvate + Oxygen <=> Homogentisate + CO2 (R02521, EC 1.13.11.27). Catalysed by 4-hydroxyphenylpyruvate dioxygenase: 120412761.
(3) Homogentisate <=> 4-Maleylacetoacetate. Homogentisate + Oxygen <=> 4-Maleylacetoacetate (R02519, EC 1.13.11.5). Catalysed by homogentisate 1,2-dioxygenase: hgo (120420253).
(4) 4-Maleylacetoacetate <=> 4-Fumarylacetoacetate (R03181, EC 5.2.1.2). Catalysed by maleylacetoacetate isomerase: 120428008.
(5) 4-Fumarylacetoacetate <=> Acetoacetate + Fumarate. Acetoacetate + Fumarate <=> 4-Fumarylacetoacetate + H2O (R01364, EC 3.7.1.2). Catalysed by fumarylacetoacetase: Faa (120421392).

Pyrimidine deoxyribonucleotide biosynthesis, UDP => dTTP (module M00938, partly present):
(1) UDP <=> dUDP. Reaction R02018 (120428020, 120430583, RnrS), as in step 7 of module M00053.
(2) dUDP <=> dUTP. Reaction R02331 (awd, nmdyn-D6), as in step 8 of module M00053.
(3) dUTP <=> dUMP. dUTP + H2O <=> dUMP + Diphosphate (R02100, EC 3.6.1.23). Catalysed by dUTP diphosphatase: dUTPase (120416329).
(4) dUMP <=> dTMP. Reaction R02101 or R06613. No gene is listed for this step.
(5) dTMP <=> dTDP. ATP + dTMP <=> ADP + dTDP (R02094, EC 2.7.4.9). Catalysed by dTMP kinase: 120418535.
(6) dTDP <=> dTTP. ATP + dTDP <=> ADP + dTTP (R02093, EC 2.7.4.6). Catalysed by nucleoside-diphosphate kinase: awd, nmdyn-D6.

NAD biosynthesis, tryptophan => quinolinate => NAD (module M00912, partly present):
(1) L-Tryptophan <=> L-Formylkynurenine. L-Tryptophan + Oxygen <=> L-Formylkynurenine (R00678, EC 1.13.11.11). Catalysed by tryptophan 2,3-dioxygenase: vermilion (120418244).
(2) L-Formylkynurenine <=> L-Kynurenine. L-Formylkynurenine + H2O <=> Formate + L-Kynurenine (R01959, EC 3.5.1.9). Catalysed by arylformamidase: 120423390.
(3) L-Kynurenine <=> 3-Hydroxy-L-kynurenine. L-Kynurenine + Oxygen + NADPH + H+ <=> 3-Hydroxy-L-kynurenine + NADP+ + H2O (R01960, EC 1.14.13.9). Catalysed by kynurenine 3-monooxygenase: cn (120412382).
(4) 3-Hydroxy-L-kynurenine <=> 3-Hydroxyanthranilate. Reaction R02668. No gene is listed for this step.
(5) 3-Hydroxyanthranilate <=> 2-Amino-3-carboxymuconate semialdehyde. Reaction R02665. No gene is listed for this step.
(6) 2-Amino-3-carboxymuconate semialdehyde <=> Quinolinate. Quinolinate + H2O <=> 2-Amino-3-carboxymuconate semialdehyde (R04293). Non-enzymatic.
(7) Quinolinate <=> Nicotinate D-ribonucleotide. Reaction R03348. No gene is listed for this step.
(8) Nicotinate D-ribonucleotide <=> Deamino-NAD+. ATP + Nicotinate D-ribonucleotide <=> Diphosphate + Deamino-NAD+ (R03005, EC 2.7.7.1, 2.7.7.18). Catalysed by nicotinamide mononucleotide adenylyltransferase: Nmnat (120429067).
(9) Deamino-NAD+ <=> NAD+. ATP + Deamino-NAD+ + L-Glutamine + H2O <=> AMP + Diphosphate + NAD+ + L-Glutamate (R00257, EC 6.3.5.1). Catalysed by NAD+ synthase (glutamine-hydrolysing): Nadsyn (120417486).

Catecholamine biosynthesis, tyrosine => dopamine => noradrenaline => adrenaline (module M00042, partly present):
(1) L-Tyrosine <=> 3,4-Dihydroxy-L-phenylalanine. L-Tyrosine + Oxygen <=> 3,4-Dihydroxy-L-phenylalanine + H2O (R00731, EC 1.14.18.1). Catalysed by tyrosinase: 120412910, 120413405, 120413408, 120413414, 120413423, 120417857. Alternatively: Tetrahydrobiopterin + L-Tyrosine + Oxygen <=> 3,4-Dihydroxy-L-phenylalanine + Dihydrobiopterin + H2O (R01815, EC 1.14.16.2). Catalysed by tyrosine 3-monooxygenase: ple (120412867).
(2) 3,4-Dihydroxy-L-phenylalanine <=> Dopamine. 3,4-Dihydroxy-L-phenylalanine <=> Dopamine + CO2 (R02080, EC 4.1.1.28). Catalysed by aromatic-L-amino-acid/L-tryptophan decarboxylase: 120415536.
(3) Dopamine <=> L-Noradrenaline. Dopamine + 2 Ascorbate + Oxygen <=> L-Noradrenaline + 2 Monodehydroascorbate + H2O (R02535, EC 1.14.17.1). Catalysed by dopamine beta-monooxygenase: Tbh (120420172).
(4) L-Noradrenaline <=> L-Adrenaline. Reaction R02533. No gene is listed for this step.

Keratan sulfate degradation (module M00079, partly present):
(1) Keratan sulfate <=> (Gal)2 (GlcNAc)2 (S)3. Reaction R07805. No gene is listed for this step.
(2) (Gal)2 (GlcNAc)2 (S)3 <=> (Gal)2 (GlcNAc)2 (S)2. Reaction R07806. No gene is listed for this step.
(3) (Gal)2 (GlcNAc)2 (S)2 <=> (Gal)1 (GlcNAc)2 (S)2. G01977 + H2O <=> G13073 + D-Galactose (R07807, EC 3.2.1.23). Catalysed by beta-galactosidase: 120425482, 120425483, 120425484.
(4) (Gal)1 (GlcNAc)2 (S)2 <=> (Gal)1 (GlcNAc)2 (S)1. G13073 + H2O <=> G13074 + Sulfate (R07808, EC 3.1.6.14). Catalysed by N-acetylglucosamine-6-sulfatase: 120419582.
(5) (Gal)1 (GlcNAc)2 (S)1 <=> (Gal)1 (GlcNAc)1 (S)1. G13074 + H2O <=> G01391 + N-Acetyl-D-glucosamine (R07809, EC 3.2.1.52). Catalysed by hexosaminidase: Hexo2 (120417097), 120418296, 120418303, 120424795, 120424808.
  Alternative to steps 4-5: (Gal)1 (GlcNAc)2 (S)2 <=> (Gal)1 (GlcNAc)1 (S)1. G13073 + H2O <=> G01391 + N-Acetyl-D-glucosamine 6-sulfate (R07810, EC 3.2.1.52). Catalysed by hexosaminidase: Hexo2, 120418296, 120418303, 120424795, 120424808.

Lipoic acid biosynthesis, plants and bacteria, octanoyl-ACP => dihydrolipoyl-E2/H (module M00881, partly present):
(1) Octanoyl-[acp] <=> [Lipoyl-carrier protein E2]-N6-octanoyl-L-lysine. Octanoyl-[acp] + Lipoyl-carrier protein E2 <=> [Lipoyl-carrier protein E2]-N6-octanoyl-L-lysine + Acyl-carrier protein (R12427, EC 2.3.1.181). Catalysed by lipoyltransferase 1: Lipt1, 120427509.
(2) [Lipoyl-carrier protein E2]-N6-octanoyl-L-lysine <=> Enzyme N6-(dihydrolipoyl)lysine. [Lipoyl-carrier protein E2]-N6-octanoyl-L-lysine + [Fe-S] cluster scaffold protein carrying a [4Fe-4S]2+ cluster + 2 S-Adenosyl-L-methionine + 2 Reduced [2Fe-2S] ferredoxin + 8 H+ <=> Enzyme N6-(dihydrolipoyl)lysine + [Fe-S] cluster scaffold protein + 2 Hydrogen sulfide + 4 Fe2+ + 2 L-Methionine + 2 5'-Deoxyadenosine + 2 Oxidized [2Fe-2S] ferredoxin (R12423, EC 2.8.1.8). Catalysed by lipoyl synthase: 120426855, 120427340.
(3) From the substrate of step 1: Octanoyl-[acp] <=> [Glycine cleavage system H]-N6-octanoyl-L-lysine. Reaction R12428 (Lipt2), as in step 1 of module M00883.
(4) [Glycine cleavage system H]-N6-octanoyl-L-lysine <=> Dihydrolipoylprotein. Reaction R12424 (120426855, 120427340), as in step 2 of module M00883.

Ornithine-ammonia cycle (module M00978, partly present):
(1) Ammonia <=> L-Glutamine. ATP + L-Glutamate + Ammonia <=> ADP + Orthophosphate + L-Glutamine (R00253, EC 6.3.1.2). Catalysed by glutamine synthetase: 120412806, 120425156, Gs2 (120431993).
(2) L-Glutamine <=> Carbamoyl phosphate. Reaction R00575 (rudimentary), as in step 1 of module M00051.
(3) Carbamoyl phosphate <=> L-Citrulline. Reaction R01398. No gene is listed for this step.
(4) L-Citrulline <=> N-(L-Arginino)succinate. ATP + L-Citrulline + L-Aspartate <=> AMP + Diphosphate + N-(L-Arginino)succinate (R01954, EC 6.3.4.5). Catalysed by argininosuccinate synthase: Ass (120417016).
(5) N-(L-Arginino)succinate <=> L-Arginine. N-(L-Arginino)succinate <=> Fumarate + L-Arginine (R01086, EC 4.3.2.1). Catalysed by argininosuccinate lyase: Argl (120421995).
(6) L-Arginine <=> CO2 + Ammonia. Reaction R13308. No gene is listed for this step.

Inositol phosphate metabolism, Ins(1,3,4,5)P4 => Ins(1,3,4)P3 => myo-inositol (module M00131, partly present):
(1) 1D-myo-Inositol 1,3,4,5-tetrakisphosphate <=> 1D-myo-Inositol 1,3,4-trisphosphate. 1D-myo-Inositol 1,3,4,5-tetrakisphosphate + H2O <=> 1D-myo-Inositol 1,3,4-trisphosphate + Orthophosphate (R03430, EC 3.1.3.56). Catalysed by inositol polyphosphate 5-phosphatase INPP5A: 5PtaseI (120427667); inositol polyphosphate 5-phosphatase INPP5J/K: 120416990.
(2) 1D-myo-Inositol 1,3,4-trisphosphate <=> D-myo-Inositol 3,4-bisphosphate. Reaction R03427. No gene is listed for this step.
(3) D-myo-Inositol 3,4-bisphosphate <=> 1D-myo-Inositol 3-phosphate. D-myo-Inositol 3,4-bisphosphate + H2O <=> 1D-myo-Inositol 3-phosphate + Orthophosphate (R04372, EC 3.1.3.66). Catalysed by inositol polyphosphate-4-phosphatase: 120432249.
(4) 1D-myo-Inositol 3-phosphate <=> myo-Inositol. 1D-myo-Inositol 3-phosphate + H2O <=> myo-Inositol + Orthophosphate (R01187, EC 3.1.3.25). Catalysed by myo-inositol-1(or 4)-monophosphatase: 120415407, 120415408, 120420653.

C1-unit interconversion, eukaryotes (module M00141, partly present):
(1) Tetrahydrofolate <=> 5,10-Methylenetetrahydrofolate. Reaction R00945 (Shmt), as in step 6 of module M00532.
(2) 5,10-Methylenetetrahydrofolate <=> 5,10-Methenyltetrahydrofolate. 5,10-Methylenetetrahydrofolate + NAD+ <=> 5,10-Methenyltetrahydrofolate + NADH (R01218, EC 1.5.1.15). Catalysed by methylenetetrahydrofolate dehydrogenase(NAD+) / 5,10-methenyltetrahydrofolate cyclohydrolase: 120428517, 120428518.
(3) 5,10-Methenyltetrahydrofolate <=> 10-Formyltetrahydrofolate. 5,10-Methenyltetrahydrofolate + H2O <=> 10-Formyltetrahydrofolate + H+ (R01655, EC 3.5.4.9). Catalysed by methylenetetrahydrofolate dehydrogenase(NAD+) / 5,10-methenyltetrahydrofolate cyclohydrolase: 120428517, 120428518.
(4) 10-Formyltetrahydrofolate <=> Tetrahydrofolate. Reaction R00943. No gene is listed for this step.

Melatonin biosynthesis, animals, tryptophan => serotonin => melatonin (module M00037, partly present):
(1) L-Tryptophan <=> 5-Hydroxy-L-tryptophan. Tetrahydrobiopterin + L-Tryptophan + Oxygen <=> 5-Hydroxy-L-tryptophan + Dihydrobiopterin + H2O (R01814, EC 1.14.16.4). Catalysed by tryptophan 5-monooxygenase: Trhn (120412891).
(2) 5-Hydroxy-L-tryptophan <=> Serotonin. 5-Hydroxy-L-tryptophan <=> Serotonin + CO2 (R02701, EC 4.1.1.28). Catalysed by aromatic-L-amino-acid/L-tryptophan decarboxylase: 120415536.
(3) Serotonin <=> N-Acetylserotonin. Acetyl-CoA + Serotonin <=> CoA + N-Acetylserotonin (R02911, EC 2.3.1.87). Catalysed by arylalkylamine N-acetyltransferase: speck (120425442).
(4) N-Acetylserotonin <=> Melatonin. Reaction R03130. No gene is listed for this step.

Glycogen biosynthesis, glucose-1P => glycogen/starch (module M00854, partly present):
(1) D-Glucose 1-phosphate <=> UDP-glucose. Reaction R00289 (UGP), as in step 3 of module M00549.
(2) UDP-glucose <=> Amylose. UDP-glucose + Amylose <=> UDP + Amylose (R00292, EC 2.4.1.11, 2.4.1.242). Catalysed by glycogenin: Gyg (120425495).
(3) From the substrate of step 1: D-Glucose 1-phosphate <=> ADP-glucose. Reaction R00948. No gene is listed for this step.
(4) ADP-glucose <=> Amylose. Reaction R02421. No gene is listed for this step.
(5) Amylose <=> Starch (R02110, EC 2.4.1.18). Catalysed by 1,4-alpha-glucan branching enzyme: AGBE (120424388).

UDP-GlcNAc biosynthesis, eukaryotes, Fru-6P => UDP-GlcNAc (module M00892, partly present):
(1) D-Fructose 6-phosphate <=> D-Glucosamine 6-phosphate. L-Glutamine + D-Fructose 6-phosphate <=> L-Glutamate + D-Glucosamine 6-phosphate (R00768, EC 2.6.1.16). Catalysed by glutamine---fructose-6-phosphate transaminase (isomerizing): 120432663.
(2) D-Glucosamine 6-phosphate <=> N-Acetyl-D-glucosamine 6-phosphate. Acetyl-CoA + D-Glucosamine 6-phosphate <=> CoA + N-Acetyl-D-glucosamine 6-phosphate (R02058, EC 2.3.1.4). Catalysed by glucosamine-phosphate N-acetyltransferase: Gnpnat (120418066).
(3) N-Acetyl-D-glucosamine 6-phosphate <=> N-Acetyl-alpha-D-glucosamine 1-phosphate. Reaction R08193. No gene is listed for this step.
(4) N-Acetyl-alpha-D-glucosamine 1-phosphate <=> UDP-N-acetyl-alpha-D-glucosamine. UTP + N-Acetyl-alpha-D-glucosamine 1-phosphate <=> Diphosphate + UDP-N-acetyl-alpha-D-glucosamine (R00416, EC 2.7.7.23). Catalysed by UDP-N-acetylglucosamine/UDP-N-acetylgalactosamine diphosphorylase: mmy (120419890).

GPI-anchor remodeling (module M00983, partly present):
(1) C22970 <=> C22971. Reaction R13398. No gene is listed for this step.
(2) C22971 <=> C22963. C22971 + H2O <=> C22963 + Ethanolamine phosphate (R13399, EC 3.1.-.-). Catalysed by ethanolamine phosphate phosphodiesterase: 120413127, PGAP5 (120419677), 120431577.
(3) C22963 <=> C22964. C22963 + H2O <=> C22964 + Unsaturated fatty acid (R13394, EC 3.1.1.-). Catalysed by post-GPI attachment to proteins factor 3: PGAP3 (120415760).
(4) C22964 <=> C22965. C22964 + Stearoyl-CoA <=> C22965 + CoA (R13396, EC 2.3.1.-). Catalysed by post-GPI attachment to proteins factor 2: 120427348, 120432321.

C19-Steroid hormone biosynthesis, pregnenolone => testosterone => dihydrotestosterone (module M00976, partly present):
(1) Pregnenolone <=> 17alpha-Hydroxypregnenolone. Reaction R03783. No gene is listed for this step.
(2) 17alpha-Hydroxypregnenolone <=> Dehydroepiandrosterone. Reaction R08517. No gene is listed for this step.
(3) Dehydroepiandrosterone <=> Androstenedione. Dehydroepiandrosterone + NAD+ <=> Androstenedione + NADH + H+ (R01837, EC 1.1.1.145, 5.3.3.1). Catalysed by 3beta-hydroxy-Delta5-steroid dehydrogenase / steroid Delta-isomerase: 120432614.
(4) Androstenedione <=> Testosterone. Testosterone + NAD+ <=> Androstenedione + NADH + H+ (R01836, EC 1.1.1.239). Catalysed by 17beta-estradiol 17-dehydrogenase / 3alpha(17beta)-hydroxysteroid dehydrogenase (NAD+) / 3-oxoacyl-[acyl-carrier protein] reductase alpha subunit: 120424565.
(5) Testosterone <=> Dihydrotestosterone. Dihydrotestosterone + NADP+ <=> Testosterone + NADPH + H+ (R02497, EC 1.3.1.22). Catalysed by 3-oxo-5-alpha-steroid 4-dehydrogenase 3 / polyprenol reductase: 120424174.

Inositol phosphate metabolism, Ins(1,3,4)P3 => phytate (module M00132, partly present):
(1) 1D-myo-Inositol 1,3,4-trisphosphate <=> 1D-myo-Inositol 1,3,4,6-tetrakisphosphate. Reaction R03429. No gene is listed for this step.
(2) 1D-myo-Inositol 1,3,4,6-tetrakisphosphate <=> 1D-myo-Inositol 1,3,4,5,6-pentakisphosphate. ATP + 1D-myo-Inositol 1,3,4,6-tetrakisphosphate <=> ADP + 1D-myo-Inositol 1,3,4,5,6-pentakisphosphate (R03478, EC 2.7.1.140). Catalysed by inositol-polyphosphate multikinase: 120416726, 128092762.
(3) 1D-myo-Inositol 1,3,4,5,6-pentakisphosphate <=> Phytic acid. Phytic acid + ADP <=> 1D-myo-Inositol 1,3,4,5,6-pentakisphosphate + ATP (R05202, EC 2.7.1.158). Catalysed by inositol-pentakisphosphate 2-kinase: Ipk1 (120416772).

Phosphatidylethanolamine (PE) biosynthesis, PA => PS => PE (module M00093, partly present):
(1) Phosphatidate <=> CDP-diacylglycerol. CTP + Phosphatidate <=> Diphosphate + CDP-diacylglycerol (R01799, EC 2.7.7.41). Catalysed by phosphatidate cytidylyltransferase: Cds (120418651).
(2) CDP-diacylglycerol <=> Phosphatidylserine. Reaction R01800. No gene is listed for this step.
(3) Phosphatidylserine <=> Phosphatidylethanolamine. Phosphatidylserine <=> Phosphatidylethanolamine + CO2 (R02055, EC 4.1.1.65). Catalysed by phosphatidylserine decarboxylase: Pisd (120425713).
